2-deoxy-D-ribose degradation II in Stanieria cyanosphaera
Subsystem of Stanieria-Cyanosphaera (paromita98/RECONSTRUCTION-OF-GENOME-SCALE-METABOLIC-MODEL), a genome-scale metabolic model of Stanieria cyanosphaera. It holds 3 reactions and 1 gene.

- 2 Acetyl-CoA ⇌ CoA + Acetoacetyl-CoA in the cytosol. Acetyl-CoA:acetyl-CoA C-acetyltransferase (EC 2.3.1.9), encoded by NC_019748_1_4786513_4787691.
- Acetyl-CoA + Butyryl-CoA ⇌ CoA + 3-Oxohexanoyl-CoA in the cytosol. butanoyl-CoA:acetyl-CoA C-butanoyltransferase (EC 2.3.1.9, 2.3.1.16), no gene assigned.
- ATP + Glycerate → H+ + ADP + 2-Phospho-D-glycerate in the cytosol. ATP:(R)-glycerate 2-phosphotransferase (EC 2.7.1.165), no gene assigned.